A KEGG organism pathway
Organism: Mycobacterium tuberculosis variant bovis BCG Korea 1168P (Prokaryotes > Bacteria > Actinomycetota > Mycobacterium)
Genes are placed on KEGG's reference pathway by orthology. The organism may not use every step.
Only part of this genome's gene assignments is listed here.

Reactions:
L-Glutamate => gamma-L-Glutamyl-L-cysteine. ATP + L-Glutamate + L-Cysteine <=> ADP + Orthophosphate + gamma-L-Glutamyl-L-cysteine (R00894, EC 6.3.2.2). Catalysed by glutamate---cysteine ligase: K60_038430; glutamate---cysteine ligase / carboxylate-amine ligase: K60_004570.
5-Oxoproline => L-Glutamate. ATP + 5-Oxoproline + 2 H2O <=> ADP + Orthophosphate + L-Glutamate (R00251, EC 3.5.2.9). Catalysed by 5-oxoprolinase (ATP-hydrolysing): K60_002870.
Glutathione => Cys-Gly + L-Glutamate. Glutathione + H2O <=> Cys-Gly + L-Glutamate (R00494, EC 3.4.19.13). Catalysed by gamma-glutamyltranspeptidase / glutathione hydrolase: K60_008260, K60_024810.
Cys-Gly => Glycine + L-Cysteine. Cys-Gly + H2O <=> L-Cysteine + Glycine (R00899, EC 3.4.11.1, 3.4.11.2). Catalysed by leucyl aminopeptidase: K60_022950; aminopeptidase N: K60_025620.
Glutathione + L-Amino acid => (5-L-Glutamyl)-L-amino acid + Cys-Gly. Glutathione + L-Amino acid <=> Cys-Gly + (5-L-Glutamyl)-L-amino acid (R01262, EC 2.3.2.2). Catalysed by gamma-glutamyltranspeptidase / glutathione hydrolase: K60_008260, K60_024810.
R-S-Glutathione => R-S-Cysteinylglycine + L-Glutamate. R-S-Glutathione + H2O <=> R-S-Cysteinylglycine + L-Glutamate (R03916, EC 2.3.2.2). Catalysed by gamma-glutamyltranspeptidase / glutathione hydrolase: K60_008260, K60_024810.
R-S-Cysteinylglycine => S-Substituted L-cysteine + Glycine. R-S-Cysteinylglycine + H2O <=> S-Substituted L-cysteine + Glycine (R04951, EC 3.4.11.1, 3.4.11.2). Catalysed by leucyl aminopeptidase: K60_022950; aminopeptidase N: K60_025620.
NADP+ => NADPH. Isocitrate + NADP+ <=> 2-Oxoglutarate + CO2 + NADPH + H+ (R00267, EC 1.1.1.42). Catalysed by isocitrate dehydrogenase: K60_000730, K60_034740.
NADP+ => NADPH. 6-Phospho-D-gluconate + NADP+ <=> D-Ribulose 5-phosphate + CO2 + NADPH + H+ (R01528, EC 1.1.1.44). Catalysed by 6-phosphogluconate dehydrogenase: K60_012080, K60_019300.
NADP+ => NADPH. beta-D-Glucose 6-phosphate + NADP+ <=> D-Glucono-1,5-lactone 6-phosphate + NADPH + H+ (R02736, EC 1.1.1.363, 1.1.1.49). Catalysed by glucose-6-phosphate 1-dehydrogenase: K60_012070, K60_015530.
Putrescine => Spermidine. S-Adenosylmethioninamine + Putrescine <=> 5'-Methylthioadenosine + Spermidine (R01920, EC 2.5.1.16). Catalysed by spermidine synthase: K60_027050.
Cadaverine => Aminopropylcadaverine. S-Adenosylmethioninamine + Cadaverine <=> 5'-Methylthioadenosine + Aminopropylcadaverine (R08359, EC 2.5.1.16). Catalysed by spermidine synthase: K60_027050.

Name of this pathway: Glutathione metabolism - Mycobacterium tuberculosis variant bovis BCG Korea 1168P
KEGG pathway mbk00480
Class: Metabolism > Metabolism of other amino acids
